Path2Models BMID000000141371: Carotenoid biosynthesis
Organism: Nitrosococcus watsoni (strain C-113)
4 reactions and 4 genes.
The model assigns no subsystems; reactions are grouped by the KEGG pathway of their KEGG reaction, so a group may be only a fragment of its pathway. Arrows are two-way because the pipeline did not curate directions.

1. Geranylgeranyl-diphosphate:geranylgeranyl-diphosphate geranylgeranyltransferase (MNXR57020_i), EC 2.5.1.32, 2.5.1.99
   2 Geranylgeranyl diphosphate <-> diphosphate(3-) + (1R,2R,3R)-prephytoene diphosphate  (intracellular)
   Genes: Nwat_1990 or MetaCyc_GHXU_2030_MONOMER

2. prephytoene diphosphate:geranylgeranyl-diphosphate geranylgeranyltransferase (MNXR15602_i), EC 2.5.1.32
   diphosphate(3-) + 15-cis-phytoene <-> (1R,2R,3R)-prephytoene diphosphate  (intracellular)
   Genes: Nwat_1990 or MetaCyc_GHXU_2030_MONOMER

3. prephytoene diphosphate:geranylgeranyl-diphosphate geranylgeranyltransferase (MNXR8603_i), EC 2.5.1.32, 2.5.1.99
   diphosphate(3-) + all-trans-phytoene <-> (1R,2R,3R)-prephytoene diphosphate  (intracellular)
   Genes: Nwat_1990 or MetaCyc_GHXU_1227_MONOMER

4. farnesyl-diphosphate:farnesyl-diphosphate farnesyltransferase (MNXR59177_i), EC 2.5.1.-, 2.5.1.103, 2.5.1.21, 2.5.1.96
   2 Farnesyl diphosphate <-> diphosphate(3-) + presqualene diphosphate  (intracellular)
   Genes: Nwat_1203 or MetaCyc_GHXU_1227_MONOMER

Genes: Nwat_1990, MetaCyc_GHXU_2030_MONOMER, MetaCyc_GHXU_1227_MONOMER, Nwat_1203